One subsystem of Path2Models BMID000000141685, a genome-scale metabolic model of Vibrio furnissii (strain DSM 14383 / NCTC 11218): 4 reactions and 6 genes.
The model assigns no subsystems; reactions are grouped by the KEGG pathway of their KEGG reaction, so a group may be only a fragment of its pathway. Arrows are two-way because the pipeline did not curate directions.

reaction | equation | compartment | EC | gene rule | PMID
L-Phenylalanine:2-oxoglutarate aminotransferase | 2-oxoglutarate + L-phenylalanine <-> keto-phenylpyruvate + L-glutamate | intracellular | 2.6.1.1, 2.6.1.24, 2.6.1.42, 2.6.1.5, 2.6.1.57, 2.6.1.58, 2.6.1.60, 2.6.1.7, 2.6.1.9 | vfu_A01282 or vfu_A01766 or vfu_A01593 or vfu_B00850 or MetaCyc_GHFS_1296_MONOMER or MetaCyc_GHFS_1761_MONOMER | -
L-phenylalanine:pyruvate aminotransferase | pyruvate + L-phenylalanine <-> keto-phenylpyruvate + L-alanine zwitterion | intracellular | 2.6.1.58 | vfu_A01282 or vfu_A01593 or vfu_A01766 or vfu_B00850 | -
L-Lysine:NAD+ 6-oxidoreductase (deaminating) | H2O + L-lysinium(1+) + NAD(+) <-> H(+) + NADH(2-) + NH4(+) + allysine zwitterion | intracellular | 1.4.1.18 | - | -
(S)-2-Amino-6-oxohexanoate hydro-lyase (spontaneous) | H(+) + H2O + L-1-piperideine-6-carboxylate <-> allysine zwitterion | intracellular | 1.4.1.18 | - | -

Subsystem: Tropane, piperidine and pyridine alkaloid biosynthesis